# Metabolic pathways - Streptomyces cynarae (part 1 of 9)
KEGG pathway scyn01100
Organism: Streptomyces cynarae (Prokaryotes > Bacteria > Actinomycetota > Streptomyces)
Genes are placed on KEGG's reference pathway by orthology. The organism may not use every step.
Class: Pathway map

## beta-Oxidation (module M00087, complete in this genome)
Step 1: Palmitoyl-CoA <=> trans-Hexadec-2-enoyl-CoA. Palmitoyl-CoA + FAD <=> trans-Hexadec-2-enoyl-CoA + FADH2 (R01279, EC 1.3.3.6, 1.3.8.7, 1.3.8.8). Catalysed by acyl-CoA oxidase: N8I84_17755; acyl-CoA dehydrogenase: N8I84_09310, N8I84_30155; long-chain-acyl-CoA dehydrogenase: N8I84_15300.
Step 2: trans-Hexadec-2-enoyl-CoA <=> (S)-3-Hydroxyhexadecanoyl-CoA. (S)-3-Hydroxyhexadecanoyl-CoA <=> trans-Hexadec-2-enoyl-CoA + H2O (R04738, EC 4.2.1.17). Catalysed by enoyl-CoA hydratase: N8I84_03730, N8I84_27575; 3-hydroxyacyl-CoA dehydrogenase / enoyl-CoA hydratase / 3-hydroxybutyryl-CoA epimerase: N8I84_34125.
Step 3: (S)-3-Hydroxyhexadecanoyl-CoA <=> 3-Oxopalmitoyl-CoA. (S)-3-Hydroxyhexadecanoyl-CoA + NAD+ <=> 3-Oxopalmitoyl-CoA + NADH + H+ (R04737, EC 1.1.1.35). Catalysed by 3-hydroxyacyl-CoA dehydrogenase / enoyl-CoA hydratase / 3-hydroxybutyryl-CoA epimerase: N8I84_34125.
Step 4: 3-Oxopalmitoyl-CoA <=> Tetradecanoyl-CoA + Acetyl-CoA. Tetradecanoyl-CoA + Acetyl-CoA <=> CoA + 3-Oxopalmitoyl-CoA (R03991, EC 2.3.1.16). Catalysed by acetyl-CoA acyltransferase: N8I84_11290, N8I84_12965, N8I84_07240, N8I84_30270.
Step 5: Tetradecanoyl-CoA <=> trans-Tetradec-2-enoyl-CoA. Tetradecanoyl-CoA + FAD <=> trans-Tetradec-2-enoyl-CoA + FADH2 (R03990, EC 1.3.3.6, 1.3.8.7, 1.3.8.8). Catalysed by acyl-CoA oxidase: N8I84_17755; acyl-CoA dehydrogenase: N8I84_09310, N8I84_30155; long-chain-acyl-CoA dehydrogenase: N8I84_15300.
Step 6: trans-Tetradec-2-enoyl-CoA <=> (S)-3-Hydroxytetradecanoyl-CoA. (S)-3-Hydroxytetradecanoyl-CoA <=> trans-Tetradec-2-enoyl-CoA + H2O (R04740, EC 4.2.1.17). Catalysed by enoyl-CoA hydratase: N8I84_03730, N8I84_27575; 3-hydroxyacyl-CoA dehydrogenase / enoyl-CoA hydratase / 3-hydroxybutyryl-CoA epimerase: N8I84_34125.
Step 7: (S)-3-Hydroxytetradecanoyl-CoA <=> 3-Oxotetradecanoyl-CoA. (S)-3-Hydroxytetradecanoyl-CoA + NAD+ <=> 3-Oxotetradecanoyl-CoA + NADH (R04739, EC 1.1.1.35). Catalysed by 3-hydroxyacyl-CoA dehydrogenase / enoyl-CoA hydratase / 3-hydroxybutyryl-CoA epimerase: N8I84_34125.
Step 8: 3-Oxotetradecanoyl-CoA <=> Lauroyl-CoA + Acetyl-CoA. Lauroyl-CoA + Acetyl-CoA <=> CoA + 3-Oxotetradecanoyl-CoA (R03858, EC 2.3.1.16). Catalysed by acetyl-CoA acyltransferase: N8I84_11290, N8I84_12965, N8I84_07240, N8I84_30270.
Step 9: Lauroyl-CoA <=> 2-trans-Dodecenoyl-CoA. Lauroyl-CoA + FAD <=> 2-trans-Dodecenoyl-CoA + FADH2 (R03857, EC 1.3.3.6, 1.3.8.7, 1.3.8.8). Catalysed by acyl-CoA oxidase: N8I84_17755; acyl-CoA dehydrogenase: N8I84_09310, N8I84_30155; long-chain-acyl-CoA dehydrogenase: N8I84_15300.
Step 10: 2-trans-Dodecenoyl-CoA <=> (S)-3-Hydroxydodecanoyl-CoA. (S)-3-Hydroxydodecanoyl-CoA <=> 2-trans-Dodecenoyl-CoA + H2O (R04170, EC 4.2.1.17). Catalysed by enoyl-CoA hydratase: N8I84_03730, N8I84_27575; 3-hydroxyacyl-CoA dehydrogenase / enoyl-CoA hydratase / 3-hydroxybutyryl-CoA epimerase: N8I84_34125.
Step 11: (S)-3-Hydroxydodecanoyl-CoA <=> 3-Oxododecanoyl-CoA. (S)-3-Hydroxydodecanoyl-CoA + NAD+ <=> 3-Oxododecanoyl-CoA + NADH + H+ (R04741, EC 1.1.1.35). Catalysed by 3-hydroxyacyl-CoA dehydrogenase / enoyl-CoA hydratase / 3-hydroxybutyryl-CoA epimerase: N8I84_34125.
Step 12: 3-Oxododecanoyl-CoA <=> Decanoyl-CoA + Acetyl-CoA. Decanoyl-CoA + Acetyl-CoA <=> CoA + 3-Oxododecanoyl-CoA (R04742, EC 2.3.1.16). Catalysed by acetyl-CoA acyltransferase: N8I84_11290, N8I84_12965, N8I84_07240, N8I84_30270.
Step 13: Decanoyl-CoA <=> trans-Dec-2-enoyl-CoA. Decanoyl-CoA + FAD <=> trans-Dec-2-enoyl-CoA + FADH2 (R04754, EC 1.3.3.6, 1.3.8.7, 1.3.8.8). Catalysed by acyl-CoA oxidase: N8I84_17755; acyl-CoA dehydrogenase: N8I84_09310, N8I84_30155; long-chain-acyl-CoA dehydrogenase: N8I84_15300.
Step 14: trans-Dec-2-enoyl-CoA <=> (S)-Hydroxydecanoyl-CoA. (S)-Hydroxydecanoyl-CoA <=> trans-Dec-2-enoyl-CoA + H2O (R04744, EC 4.2.1.17). Catalysed by enoyl-CoA hydratase: N8I84_03730, N8I84_27575; 3-hydroxyacyl-CoA dehydrogenase / enoyl-CoA hydratase / 3-hydroxybutyryl-CoA epimerase: N8I84_34125.
Step 15: (S)-Hydroxydecanoyl-CoA <=> 3-Oxodecanoyl-CoA. Reaction R04743. No gene is listed for this step.
Step 16: 3-Oxodecanoyl-CoA <=> Octanoyl-CoA + Acetyl-CoA. Octanoyl-CoA + Acetyl-CoA <=> CoA + 3-Oxodecanoyl-CoA (R03778, EC 2.3.1.16). Catalysed by acetyl-CoA acyltransferase: N8I84_11290, N8I84_12965, N8I84_07240, N8I84_30270.
Step 17: Octanoyl-CoA <=> trans-Oct-2-enoyl-CoA. Octanoyl-CoA + FAD <=> trans-Oct-2-enoyl-CoA + FADH2 (R03777, EC 1.3.3.6, 1.3.8.7, 1.3.8.8). Catalysed by acyl-CoA oxidase: N8I84_17755; acyl-CoA dehydrogenase: N8I84_09310, N8I84_30155; long-chain-acyl-CoA dehydrogenase: N8I84_15300.
Step 18: trans-Oct-2-enoyl-CoA <=> (S)-3-Hydroxyoctanoyl-CoA. (S)-3-Hydroxyoctanoyl-CoA <=> trans-Oct-2-enoyl-CoA + H2O (R04746, EC 4.2.1.17). Catalysed by enoyl-CoA hydratase: N8I84_03730, N8I84_27575; 3-hydroxyacyl-CoA dehydrogenase / enoyl-CoA hydratase / 3-hydroxybutyryl-CoA epimerase: N8I84_34125.
Step 19: (S)-3-Hydroxyoctanoyl-CoA <=> 3-Oxooctanoyl-CoA. (S)-3-Hydroxyoctanoyl-CoA + NAD+ <=> 3-Oxooctanoyl-CoA + NADH + H+ (R04745, EC 1.1.1.35). Catalysed by 3-hydroxyacyl-CoA dehydrogenase / enoyl-CoA hydratase / 3-hydroxybutyryl-CoA epimerase: N8I84_34125.
Step 20: 3-Oxooctanoyl-CoA <=> Hexanoyl-CoA + Acetyl-CoA. Hexanoyl-CoA + Acetyl-CoA <=> CoA + 3-Oxooctanoyl-CoA (R04747, EC 2.3.1.16). Catalysed by acetyl-CoA acyltransferase: N8I84_11290, N8I84_12965, N8I84_07240, N8I84_30270.
Step 21: Hexanoyl-CoA <=> trans-Hex-2-enoyl-CoA. Hexanoyl-CoA + FAD <=> trans-Hex-2-enoyl-CoA + FADH2 (R04751, EC 1.3.3.6, 1.3.8.7, 1.3.8.8). Catalysed by acyl-CoA oxidase: N8I84_17755; acyl-CoA dehydrogenase: N8I84_09310, N8I84_30155; long-chain-acyl-CoA dehydrogenase: N8I84_15300.
Step 22: trans-Hex-2-enoyl-CoA <=> (S)-Hydroxyhexanoyl-CoA. (S)-Hydroxyhexanoyl-CoA <=> trans-Hex-2-enoyl-CoA + H2O (R04749, EC 4.2.1.17). Catalysed by enoyl-CoA hydratase: N8I84_03730, N8I84_27575; 3-hydroxyacyl-CoA dehydrogenase / enoyl-CoA hydratase / 3-hydroxybutyryl-CoA epimerase: N8I84_34125.
Step 23: (S)-Hydroxyhexanoyl-CoA <=> 3-Oxohexanoyl-CoA. (S)-Hydroxyhexanoyl-CoA + NAD+ <=> 3-Oxohexanoyl-CoA + NADH + H+ (R04748, EC 1.1.1.35). Catalysed by 3-hydroxyacyl-CoA dehydrogenase / enoyl-CoA hydratase / 3-hydroxybutyryl-CoA epimerase: N8I84_34125.
Step 24: 3-Oxohexanoyl-CoA <=> Butanoyl-CoA + Acetyl-CoA. Acetyl-CoA + Butanoyl-CoA <=> CoA + 3-Oxohexanoyl-CoA (R01177, EC 2.3.1.16, 2.3.1.9). Catalysed by acetyl-CoA C-acetyltransferase: N8I84_11290, N8I84_12965, N8I84_16945, N8I84_23275, N8I84_27295, N8I84_34120, N8I84_37120; acetyl-CoA acyltransferase: N8I84_11290, N8I84_12965, N8I84_07240, N8I84_30270.
Step 25: Butanoyl-CoA <=> Crotonoyl-CoA. Butanoyl-CoA + FAD <=> FADH2 + Crotonoyl-CoA (R01175, EC 1.3.3.6, 1.3.8.7). Catalysed by acyl-CoA oxidase: N8I84_17755; acyl-CoA dehydrogenase: N8I84_09310, N8I84_30155.
Step 26: Crotonoyl-CoA <=> (S)-3-Hydroxybutanoyl-CoA. (S)-3-Hydroxybutanoyl-CoA <=> Crotonoyl-CoA + H2O (R03026, EC 4.2.1.17). Catalysed by enoyl-CoA hydratase: N8I84_03730, N8I84_27575; 3-hydroxyacyl-CoA dehydrogenase / enoyl-CoA hydratase / 3-hydroxybutyryl-CoA epimerase: N8I84_34125.
Step 27: (S)-3-Hydroxybutanoyl-CoA <=> Acetoacetyl-CoA. (S)-3-Hydroxybutanoyl-CoA + NAD+ <=> Acetoacetyl-CoA + NADH + H+ (R01975, EC 1.1.1.35). Catalysed by 3-hydroxyacyl-CoA dehydrogenase / enoyl-CoA hydratase / 3-hydroxybutyryl-CoA epimerase: N8I84_34125.
Step 28: Acetoacetyl-CoA <=> Acetyl-CoA. 2 Acetyl-CoA <=> CoA + Acetoacetyl-CoA (R00238, EC 2.3.1.16, 2.3.1.9). Catalysed by acetyl-CoA C-acetyltransferase: N8I84_11290, N8I84_12965, N8I84_16945, N8I84_23275, N8I84_27295, N8I84_34120, N8I84_37120; acetyl-CoA acyltransferase: N8I84_11290, N8I84_12965, N8I84_07240, N8I84_30270.

## Citrate cycle (TCA cycle, Krebs cycle) (module M00009, complete in this genome)
Step 1: Acetyl-CoA + Oxaloacetate <=> Citrate. Citrate + CoA <=> Acetyl-CoA + H2O + Oxaloacetate (R00351, EC 2.3.3.1). Catalysed by citrate synthase: N8I84_15070, N8I84_18560.
Step 2: Citrate <=> Isocitrate. Citrate <=> cis-Aconitate + H2O (R01325, EC 4.2.1.3). Catalysed by aconitate hydratase A / 2-methylisocitrate dehydratase: acnA (N8I84_30195). Then: Isocitrate <=> cis-Aconitate + H2O (R01900, EC 4.2.1.3). Catalysed by aconitate hydratase A / 2-methylisocitrate dehydratase: acnA. Alternatively: Citrate <=> Isocitrate (R01324, EC 4.2.1.3). Catalysed by aconitate hydratase A / 2-methylisocitrate dehydratase: acnA.
Step 3: Isocitrate <=> 2-Oxoglutarate. Isocitrate + NADP+ <=> Oxalosuccinate + NADPH + H+ (R01899, EC 1.1.1.42). Catalysed by isocitrate dehydrogenase: N8I84_06305. Then: Oxalosuccinate <=> 2-Oxoglutarate + CO2 (R00268, EC 1.1.1.42). Catalysed by isocitrate dehydrogenase: N8I84_06305. Alternatively: Isocitrate + NADP+ <=> 2-Oxoglutarate + CO2 + NADPH + H+ (R00267, EC 1.1.1.42). Catalysed by isocitrate dehydrogenase: N8I84_06305.
Step 4: 2-Oxoglutarate + Enzyme N6-(lipoyl)lysine => [Dihydrolipoyllysine-residue succinyltransferase] S-succinyldihydrolipoyllysine. 2-Oxoglutarate + Thiamin diphosphate <=> 3-Carboxy-1-hydroxypropyl-ThPP + CO2 (R00621, EC 1.2.4.2). Catalysed by multifunctional 2-oxoglutarate metabolism enzyme: N8I84_26620, N8I84_39270. Then: 3-Carboxy-1-hydroxypropyl-ThPP + Enzyme N6-(lipoyl)lysine <=> [Dihydrolipoyllysine-residue succinyltransferase] S-succinyldihydrolipoyllysine + Thiamin diphosphate (R03316, EC 1.2.4.2). Catalysed by multifunctional 2-oxoglutarate metabolism enzyme: N8I84_26620, N8I84_39270. Alternatively: 2-Oxoglutarate + Enzyme N6-(lipoyl)lysine <=> [Dihydrolipoyllysine-residue succinyltransferase] S-succinyldihydrolipoyllysine + CO2 (R01700, EC 1.2.4.2). Catalysed by multifunctional 2-oxoglutarate metabolism enzyme: N8I84_26620, N8I84_39270.
Step 5: [Dihydrolipoyllysine-residue succinyltransferase] S-succinyldihydrolipoyllysine => Succinyl-CoA + Enzyme N6-(dihydrolipoyl)lysine. Succinyl-CoA + Enzyme N6-(dihydrolipoyl)lysine <=> CoA + [Dihydrolipoyllysine-residue succinyltransferase] S-succinyldihydrolipoyllysine (R02570, EC 2.3.1.61). Catalysed by multifunctional 2-oxoglutarate metabolism enzyme: N8I84_26620, N8I84_39270.
Step 6: Enzyme N6-(dihydrolipoyl)lysine <=> Enzyme N6-(lipoyl)lysine. Enzyme N6-(dihydrolipoyl)lysine + NAD+ <=> Enzyme N6-(lipoyl)lysine + NADH + H+ (R07618, EC 1.8.1.4). Catalysed by dihydrolipoyl dehydrogenase: lpdA (N8I84_12095), lpdA (N8I84_34495).
Alternative to steps 4-5: 2-Oxoglutarate <=> Succinyl-CoA. 2 Reduced ferredoxin + Succinyl-CoA + CO2 + 2 H+ <=> 2 Oxidized ferredoxin + 2-Oxoglutarate + CoA (R01197, EC 1.2.7.11, 1.2.7.3). Catalysed by 2-oxoglutarate/2-oxoacid ferredoxin oxidoreductase subunit alpha: N8I84_23565; 2-oxoglutarate/2-oxoacid ferredoxin oxidoreductase subunit beta: N8I84_23560.
Step 7: Succinyl-CoA <=> Succinate. ATP + Succinate + CoA <=> ADP + Orthophosphate + Succinyl-CoA (R00405, EC 6.2.1.5). Catalysed by succinyl-CoA synthetase alpha subunit: sucD (N8I84_24480), sucD (N8I84_32840); succinyl-CoA synthetase beta subunit: sucC (N8I84_24475), sucC (N8I84_32835).
Step 8: Succinate <=> Fumarate. Quinone + Succinate <=> Hydroquinone + Fumarate (R02164, EC 1.3.5.1). Catalysed by succinate dehydrogenase flavoprotein subunit: N8I84_05590, sdhA (N8I84_24675), N8I84_25720; succinate dehydrogenase iron-sulfur subunit: N8I84_05585, N8I84_24670, N8I84_25715; succinate dehydrogenase cytochrome b subunit: N8I84_05595, sdhC (N8I84_24685); succinate dehydrogenase membrane anchor subunit: N8I84_24680.
Step 9: Fumarate <=> (S)-Malate. (S)-Malate <=> Fumarate + H2O (R01082, EC 4.2.1.2). Catalysed by fumarate hydratase, class I: N8I84_25550; fumarate hydratase, class II: N8I84_25545.
Step 10: (S)-Malate <=> Oxaloacetate. (S)-Malate + NAD+ <=> Oxaloacetate + NADH + H+ (R00342, EC 1.1.1.37). Catalysed by malate dehydrogenase: N8I84_24535.

## Pentose phosphate pathway (Pentose phosphate cycle) (module M00004, complete in this genome)
Step 1: beta-D-Glucose 6-phosphate <=> D-Glucono-1,5-lactone 6-phosphate. beta-D-Glucose 6-phosphate + NADP+ <=> D-Glucono-1,5-lactone 6-phosphate + NADPH + H+ (R02736, EC 1.1.1.363, 1.1.1.49). Catalysed by glucose-6-phosphate 1-dehydrogenase: zwf (N8I84_10740), zwf (N8I84_33655). Alternatively: beta-D-Glucose 6-phosphate + NAD+ <=> D-Glucono-1,5-lactone 6-phosphate + NADH + H+ (R10907, EC 1.1.1.363). Catalysed by glucose-6-phosphate 1-dehydrogenase: zwf.
Step 2: D-Glucono-1,5-lactone 6-phosphate <=> 6-Phospho-D-gluconate. D-Glucono-1,5-lactone 6-phosphate + H2O <=> 6-Phospho-D-gluconate (R02035, EC 3.1.1.31). Catalysed by 6-phosphogluconolactonase: pgl (N8I84_10750); 6-phosphogluconolactonase: N8I84_35985.
Step 3: 6-Phospho-D-gluconate <=> D-Ribulose 5-phosphate. 6-Phospho-D-gluconate + NADP+ <=> D-Ribulose 5-phosphate + CO2 + NADPH + H+ (R01528, EC 1.1.1.44). Catalysed by 6-phosphogluconate dehydrogenase: gnd (N8I84_01895), gndA (N8I84_05890), gnd (N8I84_20815), gnd (N8I84_33640), gndA (N8I84_34500). Alternatively: 6-Phospho-D-gluconate + NAD+ <=> D-Ribulose 5-phosphate + CO2 + NADH + H+ (R10221, EC 1.1.1.343). Catalysed by 6-phosphogluconate dehydrogenase: gnd, gndA.
Step 4: D-Ribulose 5-phosphate <=> D-Xylulose 5-phosphate (R01529, EC 5.1.3.1). Catalysed by ribulose-phosphate 3-epimerase: rpe (N8I84_08020).
Step 5: From the product of step 3: D-Ribulose 5-phosphate <=> D-Ribose 5-phosphate. D-Ribose 5-phosphate <=> D-Ribulose 5-phosphate (R01056, EC 5.3.1.6). Catalysed by ribose 5-phosphate isomerase B: N8I84_14380, N8I84_33530.
Step 6: D-Ribose 5-phosphate + D-Xylulose 5-phosphate <=> Sedoheptulose 7-phosphate + D-Glyceraldehyde 3-phosphate. Sedoheptulose 7-phosphate + D-Glyceraldehyde 3-phosphate <=> D-Ribose 5-phosphate + D-Xylulose 5-phosphate (R01641, EC 2.2.1.1). Catalysed by transketolase: tkt (N8I84_10730), N8I84_32375, tkt (N8I84_33665).
Step 7: Sedoheptulose 7-phosphate + D-Glyceraldehyde 3-phosphate <=> D-Erythrose 4-phosphate + D-Fructose 6-phosphate (R08575, EC 2.2.1.2). Catalysed by transaldolase: tal (N8I84_02105), tal (N8I84_10735), tal (N8I84_33660).
Step 8: D-Erythrose 4-phosphate + D-Xylulose 5-phosphate <=> D-Fructose 6-phosphate + D-Glyceraldehyde 3-phosphate. D-Fructose 6-phosphate + D-Glyceraldehyde 3-phosphate <=> D-Erythrose 4-phosphate + D-Xylulose 5-phosphate (R01067, EC 2.2.1.1). Catalysed by transketolase: tkt, N8I84_32375.
Step 9: D-Fructose 6-phosphate <=> alpha-D-Glucose 6-phosphate. alpha-D-Glucose 6-phosphate <=> D-Fructose 6-phosphate (R13199, EC 5.3.1.9). Catalysed by glucose-6-phosphate isomerase: pgi (N8I84_10795), pgi (N8I84_33645).
Step 10: alpha-D-Glucose 6-phosphate <=> beta-D-Glucose 6-phosphate (R02739, EC 5.3.1.9). Catalysed by glucose-6-phosphate isomerase: pgi.

## Valine/isoleucine biosynthesis, pyruvate => valine / 2-oxobutanoate => isoleucine (module M00019, complete in this genome)
Step 1: Pyruvate <=> (S)-2-Acetolactate. (S)-2-Acetolactate + CO2 <=> 2 Pyruvate (R00226, EC 2.2.1.6). Catalysed by acetolactate synthase I/II/III large subunit: N8I84_15270, N8I84_27895; acetolactate synthase I/III small subunit: ilvN (N8I84_27900).
Step 2: (S)-2-Acetolactate <=> 3-Hydroxy-3-methyl-2-oxobutanoic acid (R05071, EC 1.1.1.86). Catalysed by ketol-acid reductoisomerase: ilvC (N8I84_27905).
Step 3: 3-Hydroxy-3-methyl-2-oxobutanoic acid => (R)-2,3-Dihydroxy-3-methylbutanoate. (R)-2,3-Dihydroxy-3-methylbutanoate + NADP+ <=> 3-Hydroxy-3-methyl-2-oxobutanoic acid + NADPH + H+ (R04440, EC 1.1.1.86). Catalysed by ketol-acid reductoisomerase: ilvC.
Alternative to steps 2-3: (S)-2-Acetolactate => (R)-2,3-Dihydroxy-3-methylbutanoate. (R)-2,3-Dihydroxy-3-methylbutanoate + NADP+ <=> (S)-2-Acetolactate + NADPH + H+ (R04439, EC 1.1.1.86). Catalysed by ketol-acid reductoisomerase: ilvC.
Step 4: (R)-2,3-Dihydroxy-3-methylbutanoate <=> 3-Methyl-2-oxobutanoic acid. (R)-2,3-Dihydroxy-3-methylbutanoate <=> 3-Methyl-2-oxobutanoic acid + H2O (R04441, EC 4.2.1.9). Catalysed by dihydroxy-acid dehydratase: ilvD (N8I84_22840).
Step 5: 3-Methyl-2-oxobutanoic acid <=> L-Valine. L-Valine + 2-Oxoglutarate <=> 3-Methyl-2-oxobutanoic acid + L-Glutamate (R01214, EC 2.6.1.42). Catalysed by branched-chain amino acid aminotransferase: N8I84_08430, N8I84_27965.
Step 6: New starting compound: 2-Oxobutanoate <=> (S)-2-Aceto-2-hydroxybutanoate. Pyruvate + 2-Oxobutanoate <=> (S)-2-Aceto-2-hydroxybutanoate + CO2 (R08648, EC 2.2.1.6). Catalysed by acetolactate synthase I/II/III large subunit: N8I84_15270, N8I84_27895; acetolactate synthase I/III small subunit: ilvN.
Step 7: (S)-2-Aceto-2-hydroxybutanoate <=> (R)-3-Hydroxy-3-methyl-2-oxopentanoate (R05069, EC 1.1.1.86). Catalysed by ketol-acid reductoisomerase: ilvC.
Step 8: (R)-3-Hydroxy-3-methyl-2-oxopentanoate => (R)-2,3-Dihydroxy-3-methylpentanoate. (R)-2,3-Dihydroxy-3-methylpentanoate + NADP+ <=> (R)-3-Hydroxy-3-methyl-2-oxopentanoate + NADPH + H+ (R05068, EC 1.1.1.86). Catalysed by ketol-acid reductoisomerase: ilvC.
Step 9: (R)-2,3-Dihydroxy-3-methylpentanoate <=> (S)-3-Methyl-2-oxopentanoic acid. (R)-2,3-Dihydroxy-3-methylpentanoate <=> (S)-3-Methyl-2-oxopentanoic acid + H2O (R05070, EC 4.2.1.9). Catalysed by dihydroxy-acid dehydratase: ilvD.
Step 10: (S)-3-Methyl-2-oxopentanoic acid <=> L-Isoleucine. L-Isoleucine + 2-Oxoglutarate <=> (S)-3-Methyl-2-oxopentanoic acid + L-Glutamate (R02199, EC 2.6.1.42). Catalysed by branched-chain amino acid aminotransferase: N8I84_08430, N8I84_27965.

## De novo purine biosynthesis, PRPP + glutamine => IMP (module M00048, complete in this genome)
Step 1: 5-Phospho-alpha-D-ribose 1-diphosphate + L-Glutamine <=> 5-Phosphoribosylamine. 5-Phosphoribosylamine + Diphosphate + L-Glutamate <=> L-Glutamine + 5-Phospho-alpha-D-ribose 1-diphosphate + H2O (R01072, EC 2.4.2.14). Catalysed by amidophosphoribosyltransferase: purF (N8I84_19895).
Step 2: 5-Phosphoribosylamine <=> 5'-Phosphoribosylglycinamide. ATP + 5-Phosphoribosylamine + Glycine <=> ADP + Orthophosphate + 5'-Phosphoribosylglycinamide (R04144, EC 6.3.4.13). Catalysed by phosphoribosylamine---glycine ligase: purD (N8I84_19970).
Step 3: 5'-Phosphoribosylglycinamide <=> 5'-Phosphoribosyl-N-formylglycinamide. 10-Formyltetrahydrofolate + 5'-Phosphoribosylglycinamide <=> Tetrahydrofolate + 5'-Phosphoribosyl-N-formylglycinamide (R04325, EC 2.1.2.2). Catalysed by phosphoribosylglycinamide formyltransferase 1: purN (N8I84_24500).
Step 4: 5'-Phosphoribosyl-N-formylglycinamide <=> 2-(Formamido)-N1-(5'-phosphoribosyl)acetamidine. ATP + 5'-Phosphoribosyl-N-formylglycinamide + L-Glutamine + H2O <=> ADP + Orthophosphate + 2-(Formamido)-N1-(5'-phosphoribosyl)acetamidine + L-Glutamate (R04463, EC 6.3.5.3). Catalysed by phosphoribosylformylglycinamidine synthase subunit PurS: purS (N8I84_19915); phosphoribosylformylglycinamidine synthase subunit PurQ / glutaminase: purQ (N8I84_19910); phosphoribosylformylglycinamidine synthase subunit PurL: purL (N8I84_19905).
Step 5: 2-(Formamido)-N1-(5'-phosphoribosyl)acetamidine <=> Aminoimidazole ribotide. ATP + 2-(Formamido)-N1-(5'-phosphoribosyl)acetamidine <=> ADP + Orthophosphate + Aminoimidazole ribotide (R04208, EC 6.3.3.1). Catalysed by phosphoribosylformylglycinamidine cyclo-ligase: purM (N8I84_19890).
Step 6: Aminoimidazole ribotide <=> 5-Carboxyamino-1-(5-phospho-D-ribosyl)imidazole. ATP + Aminoimidazole ribotide + HCO3- <=> ADP + Orthophosphate + 5-Carboxyamino-1-(5-phospho-D-ribosyl)imidazole (R07404, EC 6.3.4.18). Catalysed by 5-(carboxyamino)imidazole ribonucleotide synthase: N8I84_16790.
Step 7: 5-Carboxyamino-1-(5-phospho-D-ribosyl)imidazole <=> 1-(5-Phospho-D-ribosyl)-5-amino-4-imidazolecarboxylate (R07405, EC 5.4.99.18). Catalysed by 5-(carboxyamino)imidazole ribonucleotide mutase: purE (N8I84_16785).
Step 8: 1-(5-Phospho-D-ribosyl)-5-amino-4-imidazolecarboxylate <=> 1-(5'-Phosphoribosyl)-5-amino-4-(N-succinocarboxamide)-imidazole. ATP + 1-(5-Phospho-D-ribosyl)-5-amino-4-imidazolecarboxylate + L-Aspartate <=> ADP + Orthophosphate + 1-(5'-Phosphoribosyl)-5-amino-4-(N-succinocarboxamide)-imidazole (R04591, EC 6.3.2.6). Catalysed by phosphoribosylaminoimidazole-succinocarboxamide synthase: N8I84_19955.
Step 9: 1-(5'-Phosphoribosyl)-5-amino-4-(N-succinocarboxamide)-imidazole <=> 1-(5'-Phosphoribosyl)-5-amino-4-imidazolecarboxamide. 1-(5'-Phosphoribosyl)-5-amino-4-(N-succinocarboxamide)-imidazole <=> Fumarate + 1-(5'-Phosphoribosyl)-5-amino-4-imidazolecarboxamide (R04559, EC 4.3.2.2). Catalysed by adenylosuccinate lyase: purB (N8I84_06995).
Step 10: 1-(5'-Phosphoribosyl)-5-amino-4-imidazolecarboxamide <=> 1-(5'-Phosphoribosyl)-5-formamido-4-imidazolecarboxamide. 10-Formyltetrahydrofolate + 1-(5'-Phosphoribosyl)-5-amino-4-imidazolecarboxamide <=> Tetrahydrofolate + 1-(5'-Phosphoribosyl)-5-formamido-4-imidazolecarboxamide (R04560, EC 2.1.2.3). Catalysed by phosphoribosylaminoimidazolecarboxamide formyltransferase / IMP cyclohydrolase: N8I84_01595, purH (N8I84_24505).
Step 11: 1-(5'-Phosphoribosyl)-5-formamido-4-imidazolecarboxamide <=> IMP. IMP + H2O <=> 1-(5'-Phosphoribosyl)-5-formamido-4-imidazolecarboxamide (R01127, EC 3.5.4.10). Catalysed by phosphoribosylaminoimidazolecarboxamide formyltransferase / IMP cyclohydrolase: N8I84_01595, purH; IMP cyclohydrolase: N8I84_03390.

## Glycolysis (Embden-Meyerhof pathway), glucose => pyruvate (module M00001, complete in this genome)
Step 1: alpha-D-Glucose <=> alpha-D-Glucose 6-phosphate. ATP + alpha-D-Glucose <=> ADP + alpha-D-Glucose 6-phosphate (R01786, EC 2.7.1.2). Catalysed by glucokinase: N8I84_11845, N8I84_31670, N8I84_35850. Alternatively: Polyphosphate + alpha-D-Glucose <=> Polyphosphate + alpha-D-Glucose 6-phosphate (R02189, EC 2.7.1.63). Catalysed by polyphosphate glucokinase: N8I84_25590.
Step 2: alpha-D-Glucose 6-phosphate <=> D-Fructose 6-phosphate. Reaction R13199 (pgi), as in step 9 of module M00004.
Step 3: D-Fructose 6-phosphate <=> D-Fructose 1,6-bisphosphate. ATP + D-Fructose 6-phosphate <=> ADP + D-Fructose 1,6-bisphosphate (R00756, EC 2.7.1.11). Catalysed by ATP-dependent phosphofructokinase / diphosphate-dependent phosphofructokinase: N8I84_06640, N8I84_11810, N8I84_27400.
Step 4: D-Fructose 1,6-bisphosphate <=> Glycerone phosphate + D-Glyceraldehyde 3-phosphate (R01068, EC 4.1.2.13). Catalysed by fructose-bisphosphate aldolase, class II: fbaA (N8I84_21890), N8I84_36010.
Step 5: Glycerone phosphate <=> D-Glyceraldehyde 3-phosphate. D-Glyceraldehyde 3-phosphate <=> Glycerone phosphate (R01015, EC 5.3.1.1). Catalysed by triosephosphate isomerase (TIM): tpiA (N8I84_10815).
Step 6: D-Glyceraldehyde 3-phosphate <=> 3-Phospho-D-glyceroyl phosphate. D-Glyceraldehyde 3-phosphate + Orthophosphate + NAD+ <=> 3-Phospho-D-glyceroyl phosphate + NADH + H+ (R01061, EC 1.2.1.12). Catalysed by glyceraldehyde 3-phosphate dehydrogenase (phosphorylating): gap (N8I84_03770), gap (N8I84_10825), N8I84_35950.
Step 7: 3-Phospho-D-glyceroyl phosphate <=> 3-Phospho-D-glycerate. ATP + 3-Phospho-D-glycerate <=> ADP + 3-Phospho-D-glyceroyl phosphate (R01512, EC 2.7.2.3). Catalysed by phosphoglycerate kinase: N8I84_10820.
Step 8: 3-Phospho-D-glycerate <=> 2-Phospho-D-glycerate. 2-Phospho-D-glycerate <=> 3-Phospho-D-glycerate (R01518, EC 5.4.2.11). Catalysed by 2,3-bisphosphoglycerate-dependent phosphoglycerate mutase: N8I84_19170.
Step 9: 2-Phospho-D-glycerate <=> Phosphoenolpyruvate. 2-Phospho-D-glycerate <=> Phosphoenolpyruvate + H2O (R00658, EC 4.2.1.11). Catalysed by enolase 1/2/3: eno (N8I84_17020).
Step 10: Phosphoenolpyruvate <=> Pyruvate. ATP + Pyruvate <=> ADP + Phosphoenolpyruvate (R00200, EC 2.7.1.40). Catalysed by pyruvate kinase: pyk (N8I84_11200), pyk (N8I84_27385).

## Histidine biosynthesis, PRPP => histidine (module M00026, complete in this genome)
Step 1: 5-Phospho-alpha-D-ribose 1-diphosphate <=> 1-(5-Phospho-D-ribosyl)-ATP. 1-(5-Phospho-D-ribosyl)-ATP + Diphosphate <=> ATP + 5-Phospho-alpha-D-ribose 1-diphosphate (R01071, EC 2.4.2.17). Catalysed by ATP phosphoribosyltransferase: hisG (N8I84_07820).
Step 2: 1-(5-Phospho-D-ribosyl)-ATP <=> Phosphoribosyl-AMP. 1-(5-Phospho-D-ribosyl)-ATP + H2O <=> Phosphoribosyl-AMP + Diphosphate (R04035, EC 3.6.1.31). Catalysed by phosphoribosyl-ATP pyrophosphohydrolase: N8I84_07825.
Step 3: Phosphoribosyl-AMP <=> 5-(5-Phospho-D-ribosylaminoformimino)-1-(5-phosphoribosyl)-imidazole-4-carboxamide. Phosphoribosyl-AMP + H2O <=> 5-(5-Phospho-D-ribosylaminoformimino)-1-(5-phosphoribosyl)-imidazole-4-carboxamide (R04037, EC 3.5.4.19). Catalysed by phosphoribosyl-AMP cyclohydrolase: hisI (N8I84_11425).
Step 4: 5-(5-Phospho-D-ribosylaminoformimino)-1-(5-phosphoribosyl)-imidazole-4-carboxamide <=> N-(5'-Phospho-D-1'-ribulosylformimino)-5-amino-1-(5''-phospho-D-ribosyl)-4-imidazolecarboxamide (R04640, EC 5.3.1.16). Catalysed by phosphoribosyl isomerase A: priA (N8I84_11455).
Step 5: N-(5'-Phospho-D-1'-ribulosylformimino)-5-amino-1-(5''-phospho-D-ribosyl)-4-imidazolecarboxamide <=> D-erythro-1-(Imidazol-4-yl)glycerol 3-phosphate. N-(5'-Phospho-D-1'-ribulosylformimino)-5-amino-1-(5''-phospho-D-ribosyl)-4-imidazolecarboxamide + L-Glutamine <=> D-erythro-1-(Imidazol-4-yl)glycerol 3-phosphate + 1-(5'-Phosphoribosyl)-5-amino-4-imidazolecarboxamide + L-Glutamate (R04558, EC 4.3.2.10). Catalysed by imidazole glycerol-phosphate synthase subunit HisF: hisF (N8I84_11445); imidazole glycerol-phosphate synthase subunit HisH: hisH (N8I84_11460).
Step 6: D-erythro-1-(Imidazol-4-yl)glycerol 3-phosphate <=> 3-(Imidazol-4-yl)-2-oxopropyl phosphate. D-erythro-1-(Imidazol-4-yl)glycerol 3-phosphate <=> 3-(Imidazol-4-yl)-2-oxopropyl phosphate + H2O (R03457, EC 4.2.1.19). Catalysed by imidazoleglycerol-phosphate dehydratase: hisB (N8I84_11470).
Step 7: 3-(Imidazol-4-yl)-2-oxopropyl phosphate <=> L-Histidinol phosphate. L-Histidinol phosphate + 2-Oxoglutarate <=> 3-(Imidazol-4-yl)-2-oxopropyl phosphate + L-Glutamate (R03243, EC 2.6.1.9). Catalysed by histidinol-phosphate aminotransferase: cobC (N8I84_10320), N8I84_11475, hisC (N8I84_20545), N8I84_32960.
Step 8: L-Histidinol phosphate <=> L-Histidinol. L-Histidinol phosphate + H2O <=> L-Histidinol + Orthophosphate (R03013, EC 3.1.3.15). Catalysed by histidinol-phosphatase: hisN (N8I84_26315), N8I84_39830.
Step 9: L-Histidinol <=> L-Histidinal. L-Histidinol + NAD+ <=> L-Histidinal + NADH + H+ (R03012, EC 1.1.1.23). Catalysed by histidinol dehydrogenase: hisD (N8I84_11480).
Step 10: L-Histidinal <=> L-Histidine. L-Histidinal + H2O + NAD+ <=> L-Histidine + NADH + H+ (R01163, EC 1.1.1.23). Catalysed by histidinol dehydrogenase: hisD.

## Lysine biosynthesis, succinyl-DAP pathway, aspartate => lysine (module M00016, complete in this genome)
Step 1: L-Aspartate <=> 4-Phospho-L-aspartate. ATP + L-Aspartate <=> ADP + 4-Phospho-L-aspartate (R00480, EC 2.7.2.4). Catalysed by aspartate kinase: N8I84_22080.
Step 2: 4-Phospho-L-aspartate <=> L-Aspartate 4-semialdehyde. L-Aspartate 4-semialdehyde + Orthophosphate + NADP+ <=> 4-Phospho-L-aspartate + NADPH + H+ (R02291, EC 1.2.1.11). Catalysed by aspartate-semialdehyde dehydrogenase: N8I84_14480, N8I84_22085.
Step 3: L-Aspartate 4-semialdehyde <=> (2S,4S)-4-Hydroxy-2,3,4,5-tetrahydrodipicolinate. L-Aspartate 4-semialdehyde + Pyruvate <=> (2S,4S)-4-Hydroxy-2,3,4,5-tetrahydrodipicolinate + H2O (R10147, EC 4.3.3.7). Catalysed by 4-hydroxy-tetrahydrodipicolinate synthase: N8I84_10515, dapA (N8I84_10625), N8I84_13795, dapA (N8I84_29150).
Step 4: (2S,4S)-4-Hydroxy-2,3,4,5-tetrahydrodipicolinate <=> 2,3,4,5-Tetrahydrodipicolinate. 2,3,4,5-Tetrahydrodipicolinate + NAD+ + H2O <=> (2S,4S)-4-Hydroxy-2,3,4,5-tetrahydrodipicolinate + NADH + H+ (R04198, EC 1.17.1.8). Catalysed by 4-hydroxy-tetrahydrodipicolinate reductase: dapB (N8I84_29120). Alternatively: 2,3,4,5-Tetrahydrodipicolinate + NADP+ + H2O <=> (2S,4S)-4-Hydroxy-2,3,4,5-tetrahydrodipicolinate + NADPH + H+ (R04199, EC 1.17.1.8). Catalysed by 4-hydroxy-tetrahydrodipicolinate reductase: dapB.
Step 5: 2,3,4,5-Tetrahydrodipicolinate <=> N-Succinyl-2-L-amino-6-oxoheptanedioate. Succinyl-CoA + 2,3,4,5-Tetrahydrodipicolinate + H2O <=> CoA + N-Succinyl-2-L-amino-6-oxoheptanedioate (R04365, EC 2.3.1.117). Catalysed by 2,3,4,5-tetrahydropyridine-2,6-dicarboxylate N-succinyltransferase: N8I84_00175, dapD (N8I84_10635).
Step 6: N-Succinyl-2-L-amino-6-oxoheptanedioate <=> N-Succinyl-LL-2,6-diaminoheptanedioate. N-Succinyl-LL-2,6-diaminoheptanedioate + 2-Oxoglutarate <=> N-Succinyl-2-L-amino-6-oxoheptanedioate + L-Glutamate (R04475, EC 2.6.1.17). Catalysed by acetylornithine/N-succinyldiaminopimelate aminotransferase: N8I84_08645; N-succinyldiaminopimelate aminotransferase: N8I84_21850.
Step 7: N-Succinyl-LL-2,6-diaminoheptanedioate <=> LL-2,6-Diaminoheptanedioate. N-Succinyl-LL-2,6-diaminoheptanedioate + H2O <=> Succinate + LL-2,6-Diaminoheptanedioate (R02734, EC 3.5.1.18). Catalysed by succinyl-diaminopimelate desuccinylase: dapE (N8I84_25895).
Step 8: LL-2,6-Diaminoheptanedioate <=> meso-2,6-Diaminoheptanedioate (R02735, EC 5.1.1.7). Catalysed by diaminopimelate epimerase: dapF (N8I84_29455).
Step 9: meso-2,6-Diaminoheptanedioate <=> L-Lysine. meso-2,6-Diaminoheptanedioate <=> L-Lysine + CO2 (R00451, EC 4.1.1.20). Catalysed by diaminopimelate decarboxylase: N8I84_16875, lysA (N8I84_27065).

## Gluconeogenesis, oxaloacetate => fructose-6P (module M00003, complete in this genome)
Step 1: Oxaloacetate <=> Phosphoenolpyruvate. GTP + Oxaloacetate <=> GDP + Phosphoenolpyruvate + CO2 (R00431, EC 4.1.1.32). Catalysed by phosphoenolpyruvate carboxykinase (GTP): N8I84_25265. Alternatively: ITP + Oxaloacetate <=> IDP + Phosphoenolpyruvate + CO2 (R00726, EC 4.1.1.32). Catalysed by phosphoenolpyruvate carboxykinase (GTP): N8I84_25265.
Step 2: Phosphoenolpyruvate <=> 2-Phospho-D-glycerate. Reaction R00658 (eno), as in step 9 of module M00001.
Step 3: 2-Phospho-D-glycerate <=> 3-Phospho-D-glycerate. Reaction R01518 (N8I84_19170), as in step 8 of module M00001.
Step 4: 3-Phospho-D-glycerate <=> 3-Phospho-D-glyceroyl phosphate. Reaction R01512 (N8I84_10820), as in step 7 of module M00001.
Step 5: 3-Phospho-D-glyceroyl phosphate <=> D-Glyceraldehyde 3-phosphate. Reaction R01061 (gap, N8I84_35950), as in step 6 of module M00001.
Step 6: D-Glyceraldehyde 3-phosphate <=> Glycerone phosphate. Reaction R01015 (tpiA), as in step 5 of module M00001.
Step 7: Glycerone phosphate + D-Glyceraldehyde 3-phosphate <=> D-Fructose 1,6-bisphosphate. Reaction R01068 (fbaA, N8I84_36010), as in step 4 of module M00001.
Step 8: D-Fructose 1,6-bisphosphate <=> D-Fructose 6-phosphate. D-Fructose 1,6-bisphosphate + H2O <=> D-Fructose 6-phosphate + Orthophosphate (R00762, EC 3.1.3.11). Catalysed by fructose-1,6-bisphosphatase II: glpX (N8I84_25565).

## C5 isoprenoid biosynthesis, non-mevalonate pathway (module M00096, complete in this genome)
Step 1: D-Glyceraldehyde 3-phosphate + Pyruvate <=> 1-Deoxy-D-xylulose 5-phosphate. Pyruvate + D-Glyceraldehyde 3-phosphate <=> 1-Deoxy-D-xylulose 5-phosphate + CO2 (R05636, EC 2.2.1.7). Catalysed by 1-deoxy-D-xylulose-5-phosphate synthase: dxs (N8I84_30250), dxs (N8I84_34285).
